Pathway: Degradation of aromatic compounds - Colwellia sp. MT41
KEGG pathway com01220
Organism: Colwellia sp. MT41 (Prokaryotes > Bacteria > other Gammaproteobacteria > Colwellia)
The steps and any description are KEGG's general ones. This genome's genes are matched to them by orthology.
Class: Pathway map

Microorganisms are known to be capable of degrading diverse chemical substances including man-made chemicals in the environment that are mostly aromatic compounds. This diagram illustrates combination patterns of reaction modules for biodegradation of aromatic compounds, consisting of three main types of ring dihydroxylation modules, followed by meta- or ortho-cleavage modules, together with an optional preprocessing module for converting methyl group to carboxyl group on the aromatic ring.

Reactions:
* 5-Carboxymethyl-2-hydroxymuconate <=> 5-Carboxy-2-oxohept-3-enedioate (R04379, EC 5.3.3.10). Catalysed by 5-carboxymethyl-2-hydroxymuconate isomerase: CMT41_07160.
* Phenol => 4-Hydroxybenzoate. 4-Hydroxybenzoate <=> Phenol + CO2 (R01238, EC 4.1.1.61). Catalysed by flavin prenyltransferase: CMT41_01730.
* 1-Hydroxymethylnaphthalene => 1-Naphthaldehyde. 1-Hydroxymethylnaphthalene + NAD+ <=> 1-Naphthaldehyde + NADH + H+ (R06917, EC 1.1.1.1). Catalysed by S-(hydroxymethyl)glutathione dehydrogenase / alcohol dehydrogenase: CMT41_01315.
* (2-Naphthyl)methanol => 2-Naphthaldehyde. (2-Naphthyl)methanol + NAD+ <=> 2-Naphthaldehyde + NADH + H+ (R06927, EC 1.1.1.1). Catalysed by S-(hydroxymethyl)glutathione dehydrogenase / alcohol dehydrogenase: CMT41_01315.
